Pentose phosphate pathway in Escherichia coli str. K-12 substr. MG1655
Subsystem of EColiCore2 (ECC2) (cnapy-org/CNApy), a genome-scale metabolic model of Escherichia coli str. K-12 substr. MG1655. It holds 10 reactions and 13 genes.
The model file names no subsystems; reactions are grouped by the subsystem or pathway that their identifiers have in BiGG, VMH, KEGG or MetaCyc, so a group may be only a fragment of its pathway.

- D-Glucose 6-phosphate + Nicotinamide adenine dinucleotide phosphate <-> 6-phospho-D-glucono-1,5-lactone + H+ + Nicotinamide adenine dinucleotide phosphate - reduced in the cytosol. Glucose 6-phosphate dehydrogenase (EC 1.1.1.363, 1.1.1.49), encoded by zwf [b1852].
- 6-phospho-D-glucono-1,5-lactone + H2O -> 6-Phospho-D-gluconate + H+ in the cytosol. 6-phosphogluconolactonase (EC 3.1.1.31), encoded by pgl [b0767].
- 6-Phospho-D-gluconate -> 2-Dehydro-3-deoxy-D-gluconate 6-phosphate + H2O in the cytosol. 6-phosphogluconate dehydratase (EC 4.2.1.12), encoded by edd [b1851].
- 2-Dehydro-3-deoxy-D-gluconate 6-phosphate -> Glyceraldehyde 3-phosphate + Pyruvate in the cytosol. 2-dehydro-3-deoxy-phosphogluconate aldolase (EC 4.1.2.14, 4.1.2.55), encoded by eda [b1850].
- Glyceraldehyde 3-phosphate + Sedoheptulose 7-phosphate <-> D-Erythrose 4-phosphate + D-Fructose 6-phosphate in the cytosol. Transaldolase (EC 2.2.1.2), encoded by talA [b2464] or talB [b0008].
- D-Erythrose 4-phosphate + D-Xylulose 5-phosphate <-> D-Fructose 6-phosphate + Glyceraldehyde 3-phosphate in the cytosol. Transketolase (EC 2.2.1.1), encoded by tktA [b2935] or tktB [b2465].
- Alpha-D-Ribose 5-phosphate + D-Xylulose 5-phosphate <-> Glyceraldehyde 3-phosphate + Sedoheptulose 7-phosphate in the cytosol. Transketolase (EC 2.2.1.1), encoded by tktA [b2935] or tktB [b2465].
- 6-Phospho-D-gluconate + Nicotinamide adenine dinucleotide phosphate -> CO2 + Nicotinamide adenine dinucleotide phosphate - reduced + D-Ribulose 5-phosphate in the cytosol. Phosphogluconate dehydrogenase (EC 1.1.1.44, 1.1.1.351), encoded by gnd [b2029].
- D-Ribulose 5-phosphate <-> D-Xylulose 5-phosphate in the cytosol. Ribulose 5-phosphate 3-epimerase (EC 5.1.3.1), encoded by sgcE [b4301] or rpe [b3386].
- Alpha-D-Ribose 5-phosphate <-> D-Ribulose 5-phosphate in the cytosol. Ribose-5-phosphate isomerase (EC 5.3.1.6), encoded by rpiA [b2914] or rpiB [b4090].